One subsystem of AGORA2 Lactobacillus brevis ATCC 367, a genome-scale metabolic model of Lactobacillus brevis ATCC 367, version 2.01: 66 reactions and 28 genes.
Reactions are grouped by the subsystem they have in other AGORA2 strains.

- N-Acetyl-D-muramoyl-L-alanine + H2O → N-Acetyl-D-muramoate + L-alanine in the cytoplasm. N-acetylmuramoyl-L-alanine amidase (EC 3.5.1.28), encoded by 387344.13.peg.366.
- L-alanine + ATP + UDP-N-acetylmuramate → ADP + H+ + phosphate + UDP-N-acetylmuramoyl-L-alanine in the cytoplasm. UDP-N-acetylmuramoyl-L-alanine synthetase (EC 6.3.2.8), encoded by 387344.13.peg.1019.
- ATP + D-Glutamate + UDP-N-acetylmuramoyl-L-alanine → ADP + H+ + phosphate + UDP-N-acetylmuramoyl-L-alanyl-D-glutamate in the cytoplasm. UDP-N-acetylmuramoyl-L-alanyl-D-glutamate synthetase (EC 6.3.2.9), encoded by 387344.13.peg.1377.
- meso-2,6-Diaminoheptanedioate + ATP + UDP-N-acetylmuramoyl-L-alanyl-D-glutamate → ADP + H+ + phosphate + UDP-N-acetylmuramoyl-L-alanyl-D-gamma-glutamyl-meso-2,6-diaminopimelate in the cytoplasm. UDP-N-acetylmuramoyl-L-alanyl-D-glutamyl-meso-2,6-diaminopimelate synthetase (EC 6.3.2.13), no gene assigned.
- D-Alanyl-D-alanine + ATP + UDP-N-acetylmuramoyl-L-alanyl-D-gamma-glutamyl-meso-2,6-diaminopimelate → ADP + H+ + phosphate + UDP-N-acetylmuramoyl-L-alanyl-D-glutamyl-meso-2,6-diaminopimeloyl-D-alanyl-D-alanine in the cytoplasm. UDP-N-acetylmuramoyl-L-alanyl-D-glutamyl-meso-2,6-diaminopimeloyl-D-alanyl-D-alanine synthetase (EC 6.3.2.15), encoded by 387344.13.peg.494.
- Undecaprenyl phosphate + UDP-N-acetylmuramoyl-L-alanyl-D-glutamyl-meso-2,6-diaminopimeloyl-D-alanyl-D-alanine → Undecaprenyl-diphospho-N-acetylmuramoyl-L-alanyl-D-glutamyl-meso-2,6-diaminopimeloyl-D-alanyl-D-alanine + UMP in the cytoplasm. phospho-N-acetylmuramoyl-pentapeptide-transferase (meso-2,6-diaminopimelate) (EC 2.7.8.13), encoded by 387344.13.peg.1378.
- UDP-N-acetyl-alpha-D-glucosamine(2-) + Undecaprenyl-diphospho-N-acetylmuramoyl-L-alanyl-D-glutamyl-meso-2,6-diaminopimeloyl-D-alanyl-D-alanine → H+ + Undecaprenyl-diphospho-N-acetylmuramoyl-(N-acetylglucosamine)-L-ala-D-glu-meso-2,6-diaminopimeloyl-D-ala-D-ala + UDP in the cytoplasm. UDP-N-acetylglucosamine-N-acetylmuramyl-(pentapeptide)pyrophosphoryl-undecaprenol N-acetylglucosamine transferase (EC 2.4.1.227), encoded by 387344.13.peg.1376.
- ATP + Ammonium + Undecaprenyl-diphospho-N-acetylmuramoyl-(N-acetylglucosamine)-L-ala-D-glu-meso-2,6-diaminopimeloyl-D-ala-D-ala → ADP + H+ + phosphate + Undecaprenyl-diphospho-N-acetylmuramoyl-(N-acetylglucosamine)-L-alanyl-D-glutaminyl-meso-2,6-diaminopimeloyl-D-alanyl-D-alanine in the cytoplasm. glutamine synthetase (uaagmda) (EC 6.3.1.2), encoded by 387344.13.peg.963.
- Peptidoglycan polymer (n-1 subunits) + H+ + Undecaprenyl-diphospho-N-acetylmuramoyl-(N-acetylglucosamine)-L-ala-D-glu-meso-2,6-diaminopimeloyl-D-ala-D-ala → Peptidoglycan polymer (n subunits) + CO2 + Undecaprenyl diphosphate in the cytoplasm. Peptidoglycan subunit synthesis, encoded by 387344.13.peg.1416 or 387344.13.peg.819.
- H2O + Undecaprenyl diphosphate → H+ + phosphate + Undecaprenyl phosphate in the cytoplasm. undecaprenyl-diphosphatase (EC 3.6.1.27), no gene assigned.
- UDP-N-acetyl-alpha-D-glucosamine(2-) + Undecaprenyl phosphate → UMP + Undecaprenyl diphospho N-acetyl-glucosamine in the cytoplasm. UDP-N-acetylglucosamine:undecaprenylphosphate N-acetylglucosamine -1-phosphate transferase (EC 2.7.8.33), encoded by 387344.13.peg.603.
- H2O + 30 UDP-N-acetyl-D-galactosamine(2-) + 30 UDPglucose ⇌ minor teichoic acid (acetylgalactosamine glucose phosphate, n=30) + 30 UDP + 30 UMP in the cytoplasm. Minor teichoic acid synthesis (n=30), no gene assigned.
- UDP-N-acetylmuramoyl-L-alanyl-gamma-D-glutamyl-L-lysyl-D-alanyl-D-alanine + Undecaprenyl phosphate → Undecaprenyl-diphospho-N-acetylmuramoyl-L-alanyl-gamma-D-glutamyl-L-lysyl-D-alanyl-D-alanine + UMP in the cytoplasm. phospho-N-acetylmuramoyl-pentapeptide-transferase (gamma-glutamate) (EC 2.7.8.13), encoded by 387344.13.peg.1378.
- Undecaprenyl-diphospho-N-acetylmuramoyl-L-alanyl-gamma-D-glutamyl-L-lysyl-D-alanyl-D-alanine + UDP-N-acetyl-alpha-D-glucosamine(2-) → H+ + Undecaprenyl-diphospho-N-acetylmuramoyl-(N-acetylglucosamine)-L-alanyl-gamma-D-glutamyl-L-lysyl-D-alanyl-D-alanine + UDP in the cytoplasm. UDP-N-acetylglucosamine-N-acetylmuramyl-(pentapeptide)pyrophosphoryl-undecaprenol N-acetylglucosamine transferase (EC 2.4.1.227), encoded by 387344.13.peg.1376.
- ATP + Ammonium + Undecaprenyl-diphospho-N-acetylmuramoyl-(N-acetylglucosamine)-L-alanyl-gamma-D-glutamyl-L-lysyl-D-alanyl-D-alanine → ADP + H+ + phosphate + Undecaprenyl-diphospho-N-acetylmuramoyl-(N-acetylglucosamine)-L-alanyl-D-isoglutaminyl-L-lysyl-D-alanyl-D-alanine in the cytoplasm. glutamine synthetase (uaaGgla) (EC 6.3.1.2), encoded by 387344.13.peg.963.
- Peptidoglycan polymer (n-1 subunits) + Prenol-45n teichoic acid-alanine substituted ⇌ glycerol teichoic acid (n=45), linked, D-ala substituted + Undecaprenyl phosphate in the cytoplasm. Teichoic acid D-alanine substituted export, encoded by 387344.13.peg.671 and 387344.13.peg.712.
- Peptidoglycan polymer (n-1 subunits) + Prenol-45n teichoic acid-glucose substituted ⇌ glycerol teichoic acid (n=45), linked, glucose substituted + Undecaprenyl phosphate in the cytoplasm. Teichoic acid glucose substituted export, encoded by 387344.13.peg.671 and 387344.13.peg.712.
- Peptidoglycan polymer (n-1 subunits) + Prenol-45n teichoic acid ⇌ glycerol teichoic acid (n=45), linked, unsubstituted + Undecaprenyl phosphate in the cytoplasm. Teichoic acid unsubstituted export, encoded by 387344.13.peg.671 and 387344.13.peg.712.
- N-Acetyl-beta-D-mannosaminyl-1,4-N-acetyl-D- glucosaminyldiphosphoundecaprenol + 45 CDPglycerol ⇌ 45 CMP + 45 H+ + Prenol-45n teichoic acid in the cytoplasm. CDP-glycerol polyglycerophosphate glycerophosphotransferase, encoded by 387344.13.peg.381 and 387344.13.peg.711 and 387344.13.peg.713.
- 45 D-alanine + 45 ATP + Prenol-45n teichoic acid → 45 AMP + 45 H2O + 45 Diphosphate + Prenol-45n teichoic acid-alanine substituted in the cytoplasm. D-alanine-polyphosphoribitol ligase, encoded by 387344.13.peg.1248 and 387344.13.peg.1249 and 387344.13.peg.1250 and 387344.13.peg.1251.
- Prenol-45n teichoic acid + 45 UDPglucose ⇌ 45 H+ + Prenol-45n teichoic acid-glucose substituted + 45 UDP in the cytoplasm. Polyglycerol-phosphate alpha-glucosyltransferase, encoded by 387344.13.peg.1391 and 387344.13.peg.1392.
- Acetyl-CoA + D-Glucosamine 1-phosphate → N-Acetyl-D-glucosamine 1-phosphate + CoA + H+ in the cytoplasm. glucosamine-1-phosphate N-acetyltransferase (EC 2.3.1.157), encoded by 387344.13.peg.467.
- ATP + Ammonium + Undecaprenyl-diphospho-N-acetylmuramoyl-(N-acetylglucosamine)-L-alanyl-D-glutamyl-L-lysyl-D-alanyl-D-alanine → ADP + H+ + phosphate + Undecaprenyl-diphospho-N-acetylmuramoyl-(N-acetylglucosamine)-L-alanyl-D-glutaminyl-L-lysyl-D-alanyl-D-alanine in the cytoplasm. glutamine synthetase (uaaAgld) (EC 6.3.1.2), encoded by 387344.13.peg.963.
- Glycerol 3-phosphate + fa6coa,Iso-C16:0 CoA Isohexadecanoyl-CoA ⇌ 1-hexadecanoyl-sn-glycerol 3-phosphate + CoA in the cytoplasm. Hexadecanoyl(palmitoyl)-glycerol-3-phosphate O-acyltransferase, encoded by 387344.13.peg.774 and 387344.13.peg.927.
- D-Glucosamine 1-phosphate ⇌ D-Glucosamine 6-phosphate in the cytoplasm. phosphoglucosamine mutase (EC 5.4.2.10), encoded by 387344.13.peg.1801 or 387344.15.peg.663.
- Glycerol 3-phosphate + Stearoyl-CoA (n-C18:0CoA) → 1-octadecanoyl-sn-glycerol 3-phosphate + CoA in the cytoplasm. Stearoyl-glycerol-3-phosphate O-acyltransferase, encoded by 387344.13.peg.774 and 387344.13.peg.927.
- Glycerol 3-phosphate + Tetradecanoyl-CoA (n-C14:0CoA) ⇌ 1-tetradecanoyl-sn-glycerol 3-phosphate + CoA in the cytoplasm. Tetradecanoyl-CoA(myristoyl)-glycerol-3-phosphate O-acyltransferase, encoded by 387344.13.peg.774 and 387344.13.peg.927.
- 24 CDPglycerol + Diglucosyl-1,2 dimyristoylglycerol ⇌ 24 CMP + 24 H+ + Myristoyllipoteichoic acid (n=24), linked, unsubstituted in the cytoplasm. myristoyl-lipoteichoic acid synthesis (n=24), linked, unsubstituted (EC 2.7.8.12), encoded by 387344.13.peg.381 or 387344.13.peg.713.
- Myristoyllipoteichoic acid (n=24), linked, unsubstituted + 24 UDPglucose ⇌ 24 H+ + Myristoyllipoteichoic acid (n=24), linked, glucose substituted + 24 UDP in the cytoplasm. Myristoyl-lipoteichoic acid synthesis n=24 linked glucose substituted, encoded by 387344.13.peg.1391 and 387344.13.peg.1392.
- 24 D-alanine + 24 ATP + Myristoyllipoteichoic acid (n=24), linked, unsubstituted → 24 AMP + 24 H2O + Myristoyllipoteichoic acid (n=24), linked, D-alanine substituted + 24 Diphosphate in the cytoplasm. Myristoyl-lipoteichoic acid synthesis n=24 unlinked D-alanine substituted, encoded by 387344.13.peg.1248.
- Myristoyllipoteichoic acid (n=24), linked, unsubstituted + 24 UDP-N-acetyl-alpha-D-glucosamine(2-) ⇌ 24 H+ + Myristoyllipoteichoic acid (n=24), linked, N-acetyl-D-glucosamine + 24 UDP in the cytoplasm. myristoyl-lipoteichoic acid synthesis (n=24), linked, N-acetylglucosamine substituted (EC 2.7.8.-), encoded by 387344.13.peg.603.
- 24 CDPglycerol + Diglucosyl-1,2 dipalmitoylglycerol ⇌ 24 CMP + 24 H+ + Palmitoyllipoteichoic acid (n=24), linked, unsubstituted in the cytoplasm. palmitoyl-lipoteichoic acid synthesis (n=24), linked, unsubstituted (EC 2.7.8.12), encoded by 387344.13.peg.381 or 387344.13.peg.713.
- Palmitoyllipoteichoic acid (n=24), linked, unsubstituted + 24 UDPglucose ⇌ 24 H+ + Palmitoyllipoteichoic acid (n=24), linked, glucose substituted + 24 UDP in the cytoplasm. Palmitoyl-lipoteichoic acid synthesis n=24 linked glucose substituted, encoded by 387344.13.peg.1391 and 387344.13.peg.1392.
- 24 D-alanine + 24 ATP + Palmitoyllipoteichoic acid (n=24), linked, unsubstituted → 24 AMP + 24 H2O + Palmitoyllipoteichoic acid (n=24), linked, D-alanine substituted + 24 Diphosphate in the cytoplasm. Palmitoyl-lipoteichoic acid synthesis n=24 unlinked D-alanine substituted, encoded by 387344.13.peg.1248.
- Palmitoyllipoteichoic acid (n=24), linked, unsubstituted + 24 UDP-N-acetyl-alpha-D-glucosamine(2-) ⇌ 24 H+ + Palmitoyllipoteichoic acid (n=24), linked, N-acetyl-D-glucosamine + 24 UDP in the cytoplasm. palmitoyl-lipoteichoic acid synthesis (n=24), linked, N-acetylglucosamine substituted (EC 2.7.8.-), encoded by 387344.13.peg.603.
- 24 CDPglycerol + Diglucosyl-1,2 distearoylglycerol ⇌ 24 CMP + 24 H+ + Stearoyllipoteichoic acid (n=24), linked, unsubstituted in the cytoplasm. stearoyl-lipoteichoic acid synthesis (n=24), linked, unsubstituted (EC 2.7.8.12), encoded by 387344.13.peg.381 or 387344.13.peg.713.
- Stearoyllipoteichoic acid (n=24), linked, unsubstituted + 24 UDPglucose ⇌ 24 H+ + Stearoyllipoteichoic acid (n=24), linked, glucose substituted + 24 UDP in the cytoplasm. Stearoyl-lipoteichoic acsd synthesis n=24 linked glucose substituted, encoded by 387344.13.peg.1391 and 387344.13.peg.1392.
- 24 D-alanine + 24 ATP + Stearoyllipoteichoic acid (n=24), linked, unsubstituted → 24 AMP + 24 H2O + 24 Diphosphate + Stearoyllipoteichoic acid (n=24), linked, D-alanine substituted in the cytoplasm. Stearoyl-lipoteichoic acid synthesis n=24 unlinked D-alanine substituted, encoded by 387344.13.peg.1248.
- Stearoyllipoteichoic acid (n=24), linked, unsubstituted + 24 UDP-N-acetyl-alpha-D-glucosamine(2-) ⇌ 24 H+ + Stearoyllipoteichoic acid (n=24), linked, N-acetyl-D-glucosamine + 24 UDP in the cytoplasm. stearoyl-lipoteichoic acid synthesis (n=24), linked, N-acetylglucosamine substituted (EC 2.7.8.-), encoded by 387344.13.peg.603.
- 24 CDPglycerol + Diglucosyl-1,2 dianteisopentadecanoylglycerol ⇌ Anteisopentadecanoyllipoteichoic acid (n=24), linked, unsubstituted + 24 CMP + 24 H+ in the cytoplasm. anteisopentadecanoyl-lipoteichoic acid synthesis (n=24), linked, unsubstituted (EC 2.7.8.12), encoded by 387344.13.peg.381 or 387344.13.peg.713.
- Anteisopentadecanoyllipoteichoic acid (n=24), linked, unsubstituted + 24 UDPglucose ⇌ Anteisopentadecanoyllipoteichoic acid (n=24), linked, glucose substituted + 24 H+ + 24 UDP in the cytoplasm. Anteisopentadecanoyl-lipoteichoic acid synthesis n=24 linked glucose substituted, encoded by 387344.13.peg.1391 and 387344.13.peg.1392.
- Anteisopentadecanoyllipoteichoic acid (n=24), linked, unsubstituted + 24 D-alanine + 24 ATP → Anteisopentadecanoyllipoteichoic acid (n=24), linked, D-alanine substituted + 24 AMP + 24 H2O + 24 Diphosphate in the cytoplasm. Anteisopentadecanoyl-lipoteichoic acid synthesis n=24 unlinked D-alanine substituted, encoded by 387344.13.peg.1248.
- Anteisopentadecanoyllipoteichoic acid (n=24), linked, unsubstituted + 24 UDP-N-acetyl-alpha-D-glucosamine(2-) ⇌ Anteisopentadecanoyllipoteichoic acid (n=24), linked, N-acetyl-D-glucosamine + 24 H+ + 24 UDP in the cytoplasm. anteisopentadecanoyl-lipoteichoic acid synthesis (n=24), linked, N-acetylglucosamine substituted (EC 2.7.8.-), encoded by 387344.13.peg.603.
- 24 CDPglycerol + Diglucosyl-1,2 dianteisoheptadecanoylglycerol ⇌ Anteisoheptadecanoyllipoteichoic acid (n=24), linked, unsubstituted + 24 CMP + 24 H+ in the cytoplasm. anteisoheptadecanoyl-lipoteichoic acid synthesis (n=24), linked, unsubstituted (EC 2.7.8.12), encoded by 387344.13.peg.381 or 387344.13.peg.713.
- Anteisoheptadecanoyllipoteichoic acid (n=24), linked, unsubstituted + 24 UDPglucose ⇌ Anteisoheptadecanoyllipoteichoic acid (n=24), linked, glucose substituted + 24 H+ + 24 UDP in the cytoplasm. Anteisoheptadecanoyl-lipoteichoic acid synthesis n=24 linked glucose substituted, encoded by 387344.13.peg.1391 and 387344.13.peg.1392.
- Anteisoheptadecanoyllipoteichoic acid (n=24), linked, unsubstituted + 24 D-alanine + 24 ATP → Anteisoheptadecanoyllipoteichoic acid (n=24), linked, D-alanine substituted + 24 AMP + 24 H2O + 24 Diphosphate in the cytoplasm. Anteisoheptadecanoyl-lipoteichoic acid synthesis n=24 unlinked D-alanine substituted, encoded by 387344.13.peg.1248.
- Anteisoheptadecanoyllipoteichoic acid (n=24), linked, unsubstituted + 24 UDP-N-acetyl-alpha-D-glucosamine(2-) ⇌ Anteisoheptadecanoyllipoteichoic acid (n=24), linked, N-acetyl-D-glucosamine + 24 H+ + 24 UDP in the cytoplasm. anteisoheptadecanoyl-lipoteichoic acid synthesis (n=24), linked, N-acetylglucosamine substituted (EC 2.7.8.-), encoded by 387344.13.peg.603.
- 24 CDPglycerol + Diglucosyl-1,2 diisotetradecanoylglycerol ⇌ 24 CMP + 24 H+ + Isotetradecanoyllipoteichoic acid (n=24), linked, unsubstituted in the cytoplasm. isotetradecanoyl-lipoteichoic acid synthesis (n=24), linked, unsubstituted (EC 2.7.8.12), encoded by 387344.13.peg.381 or 387344.13.peg.713.
- Isotetradecanoyllipoteichoic acid (n=24), linked, unsubstituted + 24 UDPglucose ⇌ 24 H+ + Isotetradecanoyllipoteichoic acid (n=24), linked, glucose substituted + 24 UDP in the cytoplasm. Isotetradecanoyl-lipoteichoic acid synthesis n=24 linked glucose substituted, encoded by 387344.13.peg.1391 and 387344.13.peg.1392.
- 24 D-alanine + 24 ATP + Isotetradecanoyllipoteichoic acid (n=24), linked, unsubstituted → 24 AMP + 24 H2O + Isotetradecanoyllipoteichoic acid (n=24), linked, D-alanine substituted + 24 Diphosphate in the cytoplasm. Isotetradecanoyl-lipoteichoic acid synthesis n=24 unlinked D-alanine substituted, encoded by 387344.13.peg.1248.
- Isotetradecanoyllipoteichoic acid (n=24), linked, unsubstituted + 24 UDP-N-acetyl-alpha-D-glucosamine(2-) ⇌ 24 H+ + Isotetradecanoyllipoteichoic acid (n=24), linked, N-acetyl-D-glucosamine + 24 UDP in the cytoplasm. isotetradecanoyl-lipoteichoic acid synthesis (n=24), linked, N-acetylglucosamine substituted (EC 2.7.8.-), encoded by 387344.13.peg.603.
- 24 CDPglycerol + Diglucosyl-1,2 diisopentadecanoylglycerol ⇌ 24 CMP + 24 H+ + Isopentadecanoyllipoteichoic acid (n=24), linked, unsubstituted in the cytoplasm. isopentadecanoyl-lipoteichoic acid synthesis (n=24), linked, unsubstituted (EC 2.7.8.12), encoded by 387344.13.peg.381 or 387344.13.peg.713.
- Isopentadecanoyllipoteichoic acid (n=24), linked, unsubstituted + 24 UDPglucose ⇌ 24 H+ + Isopentadecanoyllipoteichoic acid (n=24), linked, glucose substituted + 24 UDP in the cytoplasm. Isopentadecanoyl-lipoteichoic acid synthesis n=24 linked glucose substituted, encoded by 387344.13.peg.1391 and 387344.13.peg.1392.
- 24 D-alanine + 24 ATP + Isopentadecanoyllipoteichoic acid (n=24), linked, unsubstituted → 24 AMP + 24 H2O + Isopentadecanoyllipoteichoic acid (n=24), linked, D-alanine substituted + 24 Diphosphate in the cytoplasm. Isopentadecanoyl-lipoteichoic acid synthesis n=24 unlinked D-alanine substituted, encoded by 387344.13.peg.1248.
- Isopentadecanoyllipoteichoic acid (n=24), linked, unsubstituted + 24 UDP-N-acetyl-alpha-D-glucosamine(2-) ⇌ 24 H+ + Isopentadecanoyllipoteichoic acid (n=24), linked, N-acetyl-D-glucosamine + 24 UDP in the cytoplasm. isopentadecanoyl-lipoteichoic acid synthesis (n=24), linked, N-acetylglucosamine substituted (EC 2.7.8.-), encoded by 387344.13.peg.603.
- 24 CDPglycerol + Diglucosyl-1,2 diisohexadecanoylglycerol ⇌ 24 CMP + 24 H+ + Isohexadecanoyllipoteichoic acid (n=24), linked, unsubstituted in the cytoplasm. isohexadecanoyl-lipoteichoic acid synthesis (n=24), linked, unsubstituted (EC 2.7.8.12), encoded by 387344.13.peg.381 or 387344.13.peg.713.
- Isohexadecanoyllipoteichoic acid (n=24), linked, unsubstituted + 24 UDPglucose ⇌ 24 H+ + Isohexadecanoyllipoteichoic acid (n=24), linked, glucose substituted + 24 UDP in the cytoplasm. Isohexadecanoyl-lipoteichoic acid synthesis n=24 linked glucose substituted, encoded by 387344.13.peg.1391 and 387344.13.peg.1392.
- 24 D-alanine + 24 ATP + Isohexadecanoyllipoteichoic acid (n=24), linked, unsubstituted → 24 AMP + 24 H2O + Isohexadecanoyllipoteichoic acid (n=24), linked, D-alanine substituted + 24 Diphosphate in the cytoplasm. Isohexadecanoyl-lipoteichoic acid synthesis n=24 unlinked D-alanine substituted, encoded by 387344.13.peg.1248.
- Isohexadecanoyllipoteichoic acid (n=24), linked, unsubstituted + 24 UDP-N-acetyl-alpha-D-glucosamine(2-) ⇌ 24 H+ + Isohexadecanoyllipoteichoic acid (n=24), linked, N-acetyl-D-glucosamine + 24 UDP in the cytoplasm. isohexadecanoyl-lipoteichoic acid synthesis (n=24), linked, N-acetylglucosamine substituted (EC 2.7.8.-), encoded by 387344.13.peg.603.
- 24 CDPglycerol + Diglucosyl-1,2 diisoheptadecanoylglycerol ⇌ 24 CMP + 24 H+ + Isoheptadecanoyllipoteichoic acid (n=24), linked, unsubstituted in the cytoplasm. isoheptadecanoyl-lipoteichoic acid synthesis (n=24), linked, unsubstituted (EC 2.7.8.12), encoded by 387344.13.peg.381 or 387344.13.peg.713.
- Isoheptadecanoyllipoteichoic acid (n=24), linked, unsubstituted + 24 UDPglucose ⇌ 24 H+ + Isoheptadecanoyllipoteichoic acid (n=24), linked, glucose substituted + 24 UDP in the cytoplasm. Isoheptadecanoyl-lipoteichoic acid synthesis n=24 linked glucose substituted, encoded by 387344.13.peg.1391 and 387344.13.peg.1392.
- 24 D-alanine + 24 ATP + Isoheptadecanoyllipoteichoic acid (n=24), linked, unsubstituted → 24 AMP + 24 H2O + Isoheptadecanoyllipoteichoic acid (n=24), linked, D-alanine substituted + 24 Diphosphate in the cytoplasm. Isoheptadecanoyl-lipoteichoic acid synthesis n=24 unlinked D-alanine substituted, encoded by 387344.13.peg.1248.
- Isoheptadecanoyllipoteichoic acid (n=24), linked, unsubstituted + 24 UDP-N-acetyl-alpha-D-glucosamine(2-) ⇌ 24 H+ + Isoheptadecanoyllipoteichoic acid (n=24), linked, N-acetyl-D-glucosamine + 24 UDP in the cytoplasm. isoheptadecanoyl-lipoteichoic acid synthesis (n=24), linked, N-acetylglucosamine substituted (EC 2.7.8.-), encoded by 387344.13.peg.603.
- H+ + NADPH + UDP-N-acetyl-3-O-(1-carboxyvinyl)-D-glucosamine → NADP+ + UDP-N-acetylmuramate in the cytoplasm. UDP-N-acetylenolpyruvoylglucosamine reductase (EC 1.1.1.158), encoded by 387344.13.peg.658.
- Farnesyl diphosphate + 8 Isopentenyl diphosphate → 8 Diphosphate + Undecaprenyl diphosphate in the cytoplasm. Undecaprenyl diphosphate synthase (EC 2.5.1.31), no gene assigned.
- 2-Octaprenyl-6-methoxy-1,4-benzoquinone + S-Adenosyl-L-methionine → 2-Octaprenyl-3-methyl-6-methoxy-1,4-benzoquinone + S-Adenosyl-L-homocysteine + H+ in the cytoplasm. URFGTT (EC 2.1.1.-), encoded by 387344.13.peg.1815.

Genes: 387344.13.peg.603, 387344.13.peg.1248, 387344.13.peg.1249, 387344.13.peg.1250, 387344.13.peg.1251, 387344.13.peg.366, 387344.13.peg.381, 387344.13.peg.711, 387344.13.peg.713, 387344.13.peg.467, 387344.13.peg.963, 387344.13.peg.774, 387344.13.peg.927, 387344.13.peg.1378, 387344.13.peg.1416, 387344.13.peg.819, 387344.13.peg.1801, 387344.15.peg.663, 387344.13.peg.1391, 387344.13.peg.1392, 387344.13.peg.671, 387344.13.peg.712, 387344.13.peg.1376, 387344.13.peg.1377, 387344.13.peg.1019, 387344.13.peg.658, 387344.13.peg.494, 387344.13.peg.1815

Subsystem: Cell wall biosynthesis